cerevisiaeMod1 (notblank/Sacaromises-B-and-C): Purine metabolism
Organism: Saccharomyces cerevisiae S288C
3 reactions and 3 genes.
The model file names no subsystems; reactions are grouped by the subsystem or pathway that their identifiers have in BiGG, VMH, KEGG or MetaCyc, so a group may be only a fragment of its pathway.

1. Adenylate kinase  mitochondrial, EC 2.7.4.3
   AMP + ATP <-> 2 ADP  (mitochondria)
   Genes: ADK2 [YER170W]

2. Ribosylpyrimidine nucleosidase, EC 3.2.2.1, 3.2.2.8
   Guanosine + H2O -> Guanine + D-Ribose  (cytosol)
   Genes: URH1 [YDR400W]

3. Nucleoside diphosphate kinase  ATPIDP, EC 2.7.4.6
   ATP + IDP <-> ADP + ITP  (cytosol)
   Genes: YNK1 [YKL067W]

Genes: ADK2, URH1, YNK1